Nucleotide salvage pathway in Escherichia coli KTE7
Subsystem of AGORA2 Escherichia coli KTE7, a genome-scale metabolic model of Escherichia coli KTE7, version 2.01. It holds 4 reactions and 6 genes.

1. Adenine Phosphoribosyltransferase (ADPT), EC 2.4.2.7, 2.4.2.8
   Adenine + 5-Phospho-alpha-D-ribose 1-diphosphate → AMP + Diphosphate  (cytosol)
   Genes: WP_000127356.1 or WAW_RS19915

2. Guanine Phosphoribosyltransferase (GUAPRT), EC 2.4.2.22, 2.4.2.7, 2.4.2.8
   Guanine + 5-Phospho-alpha-D-ribose 1-diphosphate → GMP + Diphosphate  (cytosol)
   Genes: WAW_RS21460 or WAW_RS20810

3. Hypoxanthine Phosphoribosyltransferase (Hypoxanthine) (HXPRT), EC 2.4.2.8
   Hypoxanthine + 5-Phospho-alpha-D-ribose 1-diphosphate → IMP + Diphosphate  (cytosol)
   Genes: WAW_RS21460

4. uracil phosphoribosyltransferase (UPPRT), EC 2.4.2.9
   5-Phospho-alpha-D-ribose 1-diphosphate + uracil → Diphosphate + UMP  (cytosol)
   Genes: unknown gene and (WAW_RS08400 or WP_001295473.1)